One subsystem of Lactobacillus backii strain TMW 1.1988 (Tjmoutinho/Lactobacillus), a genome-scale metabolic model of Loigolactobacillus backii: 19 reactions and 27 genes.
The model file names no subsystems; reactions are grouped by the subsystem or pathway that their identifiers have in BiGG, VMH, KEGG or MetaCyc, so a group may be only a fragment of its pathway.

1. ATP:L-aspartate 4-phosphotransferase, EC 2.7.2.4
   ATP + L-Aspartate <-> ADP + 4-Phospho-L-aspartate  (cytosol)
   Genes: 375175_._19_._peg_._1115 or 375175_._19_._peg_._1720

2. L-Aspartate-4-semialdehyde:NADP+ oxidoreductase (phosphorylating), EC 1.2.1.11
   NADPH + H+ + 4-Phospho-L-aspartate -> NADP + Phosphate + L-Aspartate4-semialdehyde  (cytosol)
   Genes: 375175_._19_._peg_._2175 or 375175_._19_._peg_._2175

3. L-Homoserine:NAD+ oxidoreductase, EC 1.1.1.3
   NAD + L-Homoserine <-> NADH + H+ + L-Aspartate4-semialdehyde  (cytosol)
   Genes: 375175_._19_._peg_._285 or 375175_._19_._peg_._285

4. L-Homoserine:NADP+ oxidoreductase, EC 1.1.1.3
   NADP + L-Homoserine <-> NADPH + H+ + L-Aspartate4-semialdehyde  (cytosol)
   Genes: 375175_._19_._peg_._285 or 375175_._19_._peg_._285

5. ATP:(R)-glycerate 3-phosphotransferase, EC 2.7.1.31
   ATP + Glycerate <-> ADP + H+ + 3-Phosphoglycerate  (cytosol)
   Genes: 375175_._19_._peg_._2284 or 375175_._19_._peg_._225

6. 3-Phospho-D-glycerate:NAD+ 2-oxidoreductase, EC 1.1.1.95
   NAD + 3-Phosphoglycerate <-> NADH + H+ + 3-Phosphonooxypyruvate  (cytosol)
   Genes: 375175_._19_._peg_._1786 or 375175_._19_._peg_._307 or 375175_._19_._peg_._764

7. 3-Phosphoserine:2-oxoglutarate aminotransferase, EC 2.6.1.52
   2-Oxoglutarate + phosphoserine <-> L-Glutamate + 3-Phosphonooxypyruvate  (cytosol)
   Genes: 375175_._19_._peg_._306

8. ATP:L-homoserine O-phosphotransferase, EC 2.7.1.39
   ATP + L-Homoserine <-> ADP + H+ + O-Phospho-L-homoserine  (cytosol)
   Genes: 375175_._19_._peg_._286 or 375175_._19_._peg_._328

9. O-phospho-L-homoserine phosphate-lyase (adding water;L-threonine-forming), EC 4.2.3.1, 4.2.99.2
   H2O + O-Phospho-L-homoserine -> Phosphate + L-Threonine  (cytosol)
   Genes: 375175_._19_._peg_._1958

10. L-threonine ammonia-lyase (2-oxobutanoate-forming), EC 4.3.1.19
   L-Threonine -> NH3 + 2-Oxobutyrate  (cytosol)
   Genes: 375175_._19_._peg_._2390

11. L-Arginine:glycine amidinotransferase, EC 2.1.4.1
   Glycine + L-Arginine <-> Ornithine + Glycocyamine  (cytosol)
   Genes: 375175_._19_._peg_._134

12. rxn12191, EC 1.1.1.-, 1.1.1.1
   NADP + Choline <-> NADPH + H+ + Betaine aldehyde  (cytosol)
   Genes: 375175_._19_._peg_._1613 or 375175_._19_._peg_._469 or 375175_._19_._peg_._711

13. choline dehydrogenase, EC 1.1.1.1
   NAD + Choline <-> NADH + H+ + Betaine aldehyde  (cytosol)
   Genes: 375175_._19_._peg_._1613 or 375175_._19_._peg_._469 or 375175_._19_._peg_._711

14. L-cystathionine cysteine-lyase (deaminating; 2-oxobutanoate-forming), EC 4.4.1.1
   H2O + Cystathionine -> NH3 + L-Cysteine + 2-Oxobutyrate  (cytosol)
   Genes: 375175_._19_._peg_._2030

15. L-serine hydro-lyase (adding hydrogen sulfide, L-cysteine-forming), EC 4.2.1.22
   L-Serine + H+ + H2S <-> H2O + L-Cysteine  (cytosol)
   Genes: 375175_._19_._peg_._2031

16. L-serine ammonia-lyase, EC 4.2.1.13, 4.3.1.17, 4.3.1.19
   L-Serine -> NH3 + Pyruvate  (cytosol)
   Genes: 375175_._19_._peg_._2409 and 375175_._19_._peg_._2410

17. 5,10-Methylenetetrahydrofolate:glycine hydroxymethyltransferase, EC 2.1.2.1
   H2O + Glycine + 5-10-Methylenetetrahydrofolate <-> L-Serine + Tetrahydrofolate  (cytosol)
   Genes: 375175_._19_._peg_._1258

18. L-serine hydro-lyase [adding 1-C-(indol-3-yl)glycerol 3-phosphate; L-tryptophan and glyceraldehyde-3-phosphate-forming], EC 4.2.1.20
   L-Serine + Indoleglycerol phosphate -> H2O + L-Tryptophan + Glyceraldehyde3-phosphate  (cytosol)
   Genes: (375175_._19_._peg_._37 or 375175_._19_._peg_._38) and 375175_._19_._peg_._39

19. S-aminomethyldihydrolipoylprotein:(6S)-tetrahydrofolate aminomethyltransferase (ammonia-forming), EC 2.1.2.10
   Tetrahydrofolate + S-Aminomethyldihydrolipoylprotein -> NH3 + 5-10-Methylenetetrahydrofolate + Dihydrolipolprotein  (cytosol)
   Genes: 375175_._19_._peg_._2202

Genes: 375175_._19_._peg_._2409, 375175_._19_._peg_._2410, 375175_._19_._peg_._1115, 375175_._19_._peg_._1720, 375175_._19_._peg_._2284, 375175_._19_._peg_._225, 375175_._19_._peg_._1258, 375175_._19_._peg_._285, 375175_._19_._peg_._2175, 375175_._19_._peg_._2390, 375175_._19_._peg_._286, 375175_._19_._peg_._328, 375175_._19_._peg_._134, 375175_._19_._peg_._1613, 375175_._19_._peg_._469, 375175_._19_._peg_._711, 375175_._19_._peg_._1958, 375175_._19_._peg_._2031, 375175_._19_._peg_._1786, 375175_._19_._peg_._307, 375175_._19_._peg_._764, 375175_._19_._peg_._2202, 375175_._19_._peg_._2030, 375175_._19_._peg_._37, 375175_._19_._peg_._38, 375175_._19_._peg_._39, 375175_._19_._peg_._306

Subsystem: Glycine, serine and threonine metabolism